Vitamins and Cofactor Biosynthesis in Corynebacterium glutamicum ATCC 13032
Subsystem of eciCG875 (xueliang20/MPECMM), a genome-scale metabolic model of Corynebacterium glutamicum ATCC 13032. It holds 3 reactions.
The model file names no subsystems; reactions are grouped by the subsystem or pathway that their identifiers have in BiGG, VMH, KEGG or MetaCyc, so a group may be only a fragment of its pathway.

reaction | equation | compartment | EC | gene rule | PMID
Hydroxymethylpyrimidine kinase (CTP) | CTP + 4-Amino-5-hydroxymethyl-2-methylpyrimidine => H+ + CDP + 4-Amino-2-methyl-5-phosphomethylpyrimidine | cytosol | - | - | -
Hydroxymethylpyrimidine kinase (UTP) | UTP + 4-Amino-5-hydroxymethyl-2-methylpyrimidine => H+ + UDP + 4-Amino-2-methyl-5-phosphomethylpyrimidine | cytosol | - | - | -
Hydroxymethylpyrimidine kinase (GTP) | GTP + 4-Amino-5-hydroxymethyl-2-methylpyrimidine => H+ + GDP + 4-Amino-2-methyl-5-phosphomethylpyrimidine | cytosol | - | - | -